# Pinene, camphor and geraniol degradation - Xanthomonas citri pv. citri NT17
KEGG pathway xcn00907
Organism: Xanthomonas citri pv. citri NT17 (Prokaryotes > Bacteria > other Gammaproteobacteria > Xanthomonas)
Genes are placed on KEGG's reference pathway by orthology. The organism may not use every step.
Class: Metabolism > Metabolism of terpenoids and polyketides

Reactions:
- 3-Hydroxy-3-(4-methylpent-3-en-1-yl)glutaryl-CoA => 7-Methyl-3-oxo-6-octenoyl-CoA. 3-Hydroxy-3-(4-methylpent-3-en-1-yl)glutaryl-CoA <=> 7-Methyl-3-oxo-6-octenoyl-CoA + Acetate (R08090, EC 4.1.3.4). Catalysed by hydroxymethylglutaryl-CoA lyase: J169_02004.
- 7-Methyl-3-oxo-6-octenoyl-CoA => 5-Methylhex-4-enoyl-CoA. 7-Methyl-3-oxo-6-octenoyl-CoA + CoA <=> 5-Methylhex-4-enoyl-CoA + Acetyl-CoA (R08091, EC 2.3.1.16). Catalysed by acetyl-CoA acyltransferase: J169_02168.
- (2E)-5-Methylhexa-2,4-dienoyl-CoA => 3-Hydroxy-5-methylhex-4-enoyl-CoA. (2E)-5-Methylhexa-2,4-dienoyl-CoA + H2O <=> 3-Hydroxy-5-methylhex-4-enoyl-CoA (R08093, EC 4.2.1.17). Catalysed by 3-hydroxyacyl-CoA dehydrogenase / enoyl-CoA hydratase / 3-hydroxybutyryl-CoA epimerase: J169_01458.
- 3-Hydroxy-5-methylhex-4-enoyl-CoA => 5-Methyl-3-oxo-4-hexenoyl-CoA. 3-Hydroxy-5-methylhex-4-enoyl-CoA + NAD+ <=> 5-Methyl-3-oxo-4-hexenoyl-CoA + NADH + H+ (R08094, EC 1.1.1.35). Catalysed by 3-hydroxyacyl-CoA dehydrogenase / enoyl-CoA hydratase / 3-hydroxybutyryl-CoA epimerase: J169_01458.
- 5-Methyl-3-oxo-4-hexenoyl-CoA => 3-Methylcrotonyl-CoA. 5-Methyl-3-oxo-4-hexenoyl-CoA + CoA <=> 3-Methylcrotonyl-CoA + Acetyl-CoA (R08095, EC 2.3.1.16). Catalysed by acetyl-CoA acyltransferase: J169_02168.
- cis-2-Methyl-5-isopropylhexa-2,5-dienoyl-CoA => 3-Hydroxy-2,6-dimethyl-5-methylene-heptanoyl-CoA. cis-2-Methyl-5-isopropylhexa-2,5-dienoyl-CoA + H2O <=> 3-Hydroxy-2,6-dimethyl-5-methylene-heptanoyl-CoA (R06411, EC 4.2.1.17). Catalysed by 3-hydroxyacyl-CoA dehydrogenase / enoyl-CoA hydratase / 3-hydroxybutyryl-CoA epimerase: J169_01458.
- trans-2-Methyl-5-isopropylhexa-2,5-dienoyl-CoA => 3-Hydroxy-2,6-dimethyl-5-methylene-heptanoyl-CoA. trans-2-Methyl-5-isopropylhexa-2,5-dienoyl-CoA + H2O <=> 3-Hydroxy-2,6-dimethyl-5-methylene-heptanoyl-CoA (R06412, EC 4.2.1.17). Catalysed by 3-hydroxyacyl-CoA dehydrogenase / enoyl-CoA hydratase / 3-hydroxybutyryl-CoA epimerase: J169_01458.
- Links (R)-(+)-Citronellal and Citronellate. (R)-(+)-Citronellal + NAD+ + H2O <=> Citronellate + NADH + H+ (R08087, EC 1.2.1.-). Catalysed by citronellol/citronellal dehydrogenase: J169_03613.
- Links (S)-(-)-Citronellal and Citronellate. (S)-(-)-Citronellal + NAD+ + H2O <=> Citronellate + NADH + H+ (R08096, EC 1.2.1.-). Catalysed by citronellol/citronellal dehydrogenase: J169_03613.
- Links beta-Citronellol and (R)-(+)-Citronellal. beta-Citronellol + NAD+ <=> (R)-(+)-Citronellal + NADH + H+ (R10125, EC 1.1.1.-). Catalysed by citronellol/citronellal dehydrogenase: J169_03613.
- Links (-)-Citronellol and (S)-(-)-Citronellal. (-)-Citronellol + NAD+ <=> (S)-(-)-Citronellal + NADH + H+ (R10126, EC 1.1.1.-). Catalysed by citronellol/citronellal dehydrogenase: J169_03613.
